AGORA2 Staphylococcus sp HGB0015: CoA synthesis
Organism: Staphylococcus sp HGB0015
11 reactions and 11 genes.

reaction | equation | compartment | EC | gene rule | PMID
acyl-carrier protein synthase | apoprotein + CoA -> acyl carrier protein + H+ + adenosine 3,5-bismonophosphate(4-) | cytosol | 2.7.8.7 | HMPREF1208_RS11165 | -
3-methyl-2-oxobutanoate hydroxymethyltransferase | 3-methyl-2-oxobutanoate + H2O + 5,10-Methylenetetrahydrofolate -> 2-Dehydropantoate + 5,6,7,8-Tetrahydrofolate | cytosol | 2.1.2.11 | HMPREF1208_RS06905 | -
2 dehydropantoate 2 reductase | 2-Dehydropantoate + H+ + NADPH <-> NADP+ + (R)-Pantoate | cytosol | 1.1.1.169 | HMPREF1208_RS08165 or HMPREF1208_RS06910 or HMPREF1208_RS08160 or HMPREF1208_RS08765 | -
pantothenate synthase | beta-alanine + ATP + (R)-Pantoate -> AMP + H+ + (R)-Pantothenate + Diphosphate | cytosol | 6.3.2.1 | HMPREF1208_RS06900 | -
Pantothenate Kinase | ATP + (R)-Pantothenate -> D-4-Phosphopantothenate + ADP + H+ | cytosol | 2.7.1.33 | HMPREF1208_RS10870 | -
Phosphopantothenate-Cysteine Ligase | D-4-Phosphopantothenate + ATP + L-cysteine -> N-((R)-4-Phosphopantothenoyl)-L-cysteine + AMP + H+ + Diphosphate | cytosol | 6.3.2.-, 6.3.2.5 | HMPREF1208_RS02945 | -
Phosphopantothenoylcysteine Decarboxylase | N-((R)-4-Phosphopantothenoyl)-L-cysteine + H+ -> CO2 + Pantetheine 4-phosphate | cytosol | 4.1.1.36 | HMPREF1208_RS02945 | -
Phosphopantetheine Adenylyltransferase (Ec 2.7.7.3) | ATP + H+ + Pantetheine 4-phosphate -> Dephospho-CoA + Diphosphate | cytosol | - | HMPREF1208_RS02595 | -
Dephospho Coenzyme A Kinase | ATP + Dephospho-CoA -> ADP + CoA + H+ | cytosol | 2.7.1.24 | HMPREF1208_RS05200 | -
ATP:Pantothenate 4-Phosphotransferase | ATP + pantetheine <-> ADP + H+ + Pantetheine 4-phosphate | cytosol | 2.7.1.33 | HMPREF1208_RS10870 | -
(R)-4-Phosphopantothenate:L-Cysteine Ligase Ec:6.3.2.5 | D-4-Phosphopantothenate + CTP + L-cysteine -> N-((R)-4-Phosphopantothenoyl)-L-cysteine + CMP + H+ + Diphosphate | cytosol | 6.3.2.5 | HMPREF1208_RS02945 | -